Carbon metabolism - Burkholderia pseudomallei MSHR346
KEGG pathway bpr01200
Organism: Burkholderia pseudomallei MSHR346 (Prokaryotes > Bacteria > Betaproteobacteria > Burkholderia)
Derived from the reference map by orthology, which does not show that the pathway is active here.
Class: Pathway map

Pentose phosphate pathway (Pentose phosphate cycle) (module M00004, complete in this genome):
1) beta-D-Glucose 6-phosphate => D-Glucono-1,5-lactone 6-phosphate. beta-D-Glucose 6-phosphate + NADP+ <=> D-Glucono-1,5-lactone 6-phosphate + NADPH + H+ (R02736, EC 1.1.1.363, 1.1.1.49). Catalysed by glucose-6-phosphate 1-dehydrogenase: zwf (GBP346_A3190). Alternatively: beta-D-Glucose 6-phosphate + NAD+ <=> D-Glucono-1,5-lactone 6-phosphate + NADH + H+ (R10907, EC 1.1.1.363). Catalysed by glucose-6-phosphate 1-dehydrogenase: zwf.
2) D-Glucono-1,5-lactone 6-phosphate => 6-Phospho-D-gluconate. D-Glucono-1,5-lactone 6-phosphate + H2O <=> 6-Phospho-D-gluconate (R02035, EC 3.1.1.31). Catalysed by 6-phosphogluconolactonase: pgl (GBP346_A3191); 6-phosphogluconolactonase: GBP346_A1211.
3) 6-Phospho-D-gluconate => D-Ribulose 5-phosphate. 6-Phospho-D-gluconate + NADP+ <=> D-Ribulose 5-phosphate + CO2 + NADPH + H+ (R01528, EC 1.1.1.44). Catalysed by 6-phosphogluconate dehydrogenase: gnd (GBP346_B1796). Alternatively: 6-Phospho-D-gluconate + NAD+ <=> D-Ribulose 5-phosphate + CO2 + NADH + H+ (R10221, EC 1.1.1.343). Catalysed by 6-phosphogluconate dehydrogenase: gnd.
4) D-Ribulose 5-phosphate <=> D-Xylulose 5-phosphate (R01529, EC 5.1.3.1). Catalysed by ribulose-phosphate 3-epimerase: rpe (GBP346_A3728).
5) From the product of step 3: D-Ribulose 5-phosphate <=> D-Ribose 5-phosphate. D-Ribose 5-phosphate <=> D-Ribulose 5-phosphate (R01056, EC 5.3.1.6). Catalysed by ribose 5-phosphate isomerase A: rpiA (GBP346_A1842); ribose 5-phosphate isomerase B: rpiB (GBP346_B3031).
6) D-Ribose 5-phosphate + D-Xylulose 5-phosphate <=> Sedoheptulose 7-phosphate + D-Glyceraldehyde 3-phosphate. Sedoheptulose 7-phosphate + D-Glyceraldehyde 3-phosphate <=> D-Ribose 5-phosphate + D-Xylulose 5-phosphate (R01641, EC 2.2.1.1). Catalysed by transketolase: GBP346_A2637, GBP346_A2638, tkt (GBP346_A3612).
7) Sedoheptulose 7-phosphate + D-Glyceraldehyde 3-phosphate <=> D-Erythrose 4-phosphate + D-Fructose 6-phosphate (R08575, EC 2.2.1.2). Catalysed by transaldolase: tal (GBP346_A1194).
8) D-Erythrose 4-phosphate + D-Xylulose 5-phosphate <=> D-Fructose 6-phosphate + D-Glyceraldehyde 3-phosphate. D-Fructose 6-phosphate + D-Glyceraldehyde 3-phosphate <=> D-Erythrose 4-phosphate + D-Xylulose 5-phosphate (R01067, EC 2.2.1.1). Catalysed by transketolase: GBP346_A2637, GBP346_A2638, tkt.
9) D-Fructose 6-phosphate <=> alpha-D-Glucose 6-phosphate. alpha-D-Glucose 6-phosphate <=> D-Fructose 6-phosphate (R13199, EC 5.3.1.9). Catalysed by glucose-6-phosphate isomerase: pgi (GBP346_A2417).
10) alpha-D-Glucose 6-phosphate <=> beta-D-Glucose 6-phosphate (R02739, EC 5.3.1.9). Catalysed by glucose-6-phosphate isomerase: pgi.

Glycolysis (Embden-Meyerhof pathway), glucose => pyruvate (module M00001, complete in this genome):
1) alpha-D-Glucose => alpha-D-Glucose 6-phosphate. ATP + alpha-D-Glucose <=> ADP + alpha-D-Glucose 6-phosphate (R01786, EC 2.7.1.2). Catalysed by glucokinase: GBP346_A3192.
2) alpha-D-Glucose 6-phosphate <=> D-Fructose 6-phosphate. Reaction R13199 (pgi), as in step 9 of module M00004.
3) D-Fructose 6-phosphate => D-Fructose 1,6-bisphosphate. ATP + D-Fructose 6-phosphate <=> ADP + D-Fructose 1,6-bisphosphate (R00756, EC 2.7.1.11). Catalysed by 6-phosphofructokinase 2: pfkB (GBP346_B2094).
4) D-Fructose 1,6-bisphosphate <=> Glycerone phosphate + D-Glyceraldehyde 3-phosphate (R01068, EC 4.1.2.13). Catalysed by fructose-bisphosphate aldolase, class II: fba (GBP346_A0763).
5) Glycerone phosphate <=> D-Glyceraldehyde 3-phosphate. D-Glyceraldehyde 3-phosphate <=> Glycerone phosphate (R01015, EC 5.3.1.1). Catalysed by triosephosphate isomerase (TIM): tpiA (GBP346_A1311).
6) D-Glyceraldehyde 3-phosphate <=> 3-Phospho-D-glyceroyl phosphate. D-Glyceraldehyde 3-phosphate + Orthophosphate + NAD+ <=> 3-Phospho-D-glyceroyl phosphate + NADH + H+ (R01061, EC 1.2.1.12). Catalysed by glyceraldehyde 3-phosphate dehydrogenase (phosphorylating): gap (GBP346_A3611).
7) 3-Phospho-D-glyceroyl phosphate <=> 3-Phospho-D-glycerate. ATP + 3-Phospho-D-glycerate <=> ADP + 3-Phospho-D-glyceroyl phosphate (R01512, EC 2.7.2.3). Catalysed by phosphoglycerate kinase: pgk (GBP346_A0760).
8) 3-Phospho-D-glycerate <=> 2-Phospho-D-glycerate. 2-Phospho-D-glycerate <=> 3-Phospho-D-glycerate (R01518, EC 5.4.2.11). Catalysed by 2,3-bisphosphoglycerate-dependent phosphoglycerate mutase: GBP346_A0407; 2,3-bisphosphoglycerate-dependent phosphoglycerate mutase: GBP346_A3545.
9) 2-Phospho-D-glycerate <=> Phosphoenolpyruvate. 2-Phospho-D-glycerate <=> Phosphoenolpyruvate + H2O (R00658, EC 4.2.1.11). Catalysed by enolase 1/2/3: eno (GBP346_A2756).
10) Phosphoenolpyruvate => Pyruvate. ATP + Pyruvate <=> ADP + Phosphoenolpyruvate (R00200, EC 2.7.1.40). Catalysed by pyruvate kinase: pyk_1 (GBP346_A0762), pyk_2 (GBP346_B2838).

Citrate cycle (TCA cycle, Krebs cycle) (module M00009, complete in this genome):
1) Acetyl-CoA + Oxaloacetate <=> Citrate. Citrate + CoA <=> Acetyl-CoA + H2O + Oxaloacetate (R00351, EC 2.3.3.1, 2.3.3.5). Catalysed by citrate synthase: GBP346_A0868, gltA (GBP346_B1747); 2-methylcitrate synthase: GBP346_B2963.
2) Citrate => Isocitrate. Citrate <=> cis-Aconitate + H2O (R01325, EC 4.2.1.3). Catalysed by aconitate hydratase A / 2-methylisocitrate dehydratase: acnA (GBP346_B1758). Then: Isocitrate <=> cis-Aconitate + H2O (R01900, EC 4.2.1.3). Catalysed by aconitate hydratase A / 2-methylisocitrate dehydratase: acnA. Alternatively: Citrate <=> Isocitrate (R01324, EC 4.2.1.3). Catalysed by aconitate hydratase A / 2-methylisocitrate dehydratase: acnA.
3) Isocitrate => 2-Oxoglutarate. Isocitrate + NADP+ <=> Oxalosuccinate + NADPH + H+ (R01899, EC 1.1.1.42). Catalysed by isocitrate dehydrogenase: icd (GBP346_A0885). Then: Oxalosuccinate <=> 2-Oxoglutarate + CO2 (R00268, EC 1.1.1.42). Catalysed by isocitrate dehydrogenase: icd. Alternatively: Isocitrate + NADP+ <=> 2-Oxoglutarate + CO2 + NADPH + H+ (R00267, EC 1.1.1.42). Catalysed by isocitrate dehydrogenase: icd.
4) 2-Oxoglutarate + Enzyme N6-(lipoyl)lysine => [Dihydrolipoyllysine-residue succinyltransferase] S-succinyldihydrolipoyllysine. 2-Oxoglutarate + Thiamin diphosphate <=> 3-Carboxy-1-hydroxypropyl-ThPP + CO2 (R00621, EC 1.2.4.2). Catalysed by 2-oxoglutarate dehydrogenase E1 component: sucA (GBP346_A1793). Then: 3-Carboxy-1-hydroxypropyl-ThPP + Enzyme N6-(lipoyl)lysine <=> [Dihydrolipoyllysine-residue succinyltransferase] S-succinyldihydrolipoyllysine + Thiamin diphosphate (R03316, EC 1.2.4.2). Catalysed by 2-oxoglutarate dehydrogenase E1 component: sucA. Alternatively: 2-Oxoglutarate + Enzyme N6-(lipoyl)lysine <=> [Dihydrolipoyllysine-residue succinyltransferase] S-succinyldihydrolipoyllysine + CO2 (R01700, EC 1.2.4.2). Catalysed by 2-oxoglutarate dehydrogenase E1 component: sucA.
5) [Dihydrolipoyllysine-residue succinyltransferase] S-succinyldihydrolipoyllysine => Succinyl-CoA + Enzyme N6-(dihydrolipoyl)lysine. Succinyl-CoA + Enzyme N6-(dihydrolipoyl)lysine <=> CoA + [Dihydrolipoyllysine-residue succinyltransferase] S-succinyldihydrolipoyllysine (R02570, EC 2.3.1.61). Catalysed by 2-oxoglutarate dehydrogenase E2 component (dihydrolipoamide succinyltransferase): sucB (GBP346_A1794).
6) Enzyme N6-(dihydrolipoyl)lysine => Enzyme N6-(lipoyl)lysine. Enzyme N6-(dihydrolipoyl)lysine + NAD+ <=> Enzyme N6-(lipoyl)lysine + NADH + H+ (R07618, EC 1.8.1.4). Catalysed by dihydrolipoyl dehydrogenase: lpdA_1 (GBP346_A1795), lpdA_2 (GBP346_A2790), lpdA_3 (GBP346_B2551).
7) Succinyl-CoA <=> Succinate. ATP + Succinate + CoA <=> ADP + Orthophosphate + Succinyl-CoA (R00405, EC 6.2.1.5). Catalysed by succinyl-CoA synthetase alpha subunit: sucD (GBP346_A0740); succinyl-CoA synthetase beta subunit: GBP346_A0739. Alternatively: Succinyl-CoA + Acetate <=> Acetyl-CoA + Succinate (R10343, EC 2.8.3.18). Catalysed by succinyl-CoA:acetate CoA-transferase: GBP346_B3368.
8) Succinate <=> Fumarate. Quinone + Succinate <=> Hydroquinone + Fumarate (R02164, EC 1.3.5.1). Catalysed by succinate dehydrogenase flavoprotein subunit: sdhA (GBP346_B1750); succinate dehydrogenase iron-sulfur subunit: GBP346_B1749, GBP346_B2537; succinate dehydrogenase cytochrome b subunit: sdhC (GBP346_B1752); succinate dehydrogenase membrane anchor subunit: sdhD (GBP346_B1751).
9) Fumarate <=> (S)-Malate. (S)-Malate <=> Fumarate + H2O (R01082, EC 4.2.1.2). Catalysed by fumarate hydratase, class I: GBP346_B3199; fumarate hydratase, class II: fumC (GBP346_A3007).
10) (S)-Malate <=> Oxaloacetate. (S)-Malate + NAD+ <=> Oxaloacetate + NADH + H+ (R00342, EC 1.1.1.37). Catalysed by malate dehydrogenase: GBP346_B1754.

Methylcitrate cycle (module M00982, complete in this genome):
1) Oxaloacetate + Propanoyl-CoA <=> 2-Methylcitrate. 2-Methylcitrate + CoA <=> Propanoyl-CoA + Oxaloacetate + H2O (R00931, EC 2.3.3.5). Catalysed by 2-methylcitrate synthase: GBP346_B2963.
2) 2-Methylcitrate => 2-Methyl-trans-aconitate. 2-Methylcitrate <=> 2-Methyl-trans-aconitate + H2O (R11263, EC 4.2.1.117). Catalysed by 2-methylcitrate dehydratase (2-methyl-trans-aconitate forming): acnD (GBP346_B2964).
3) 2-Methyl-trans-aconitate <=> (Z)-But-2-ene-1,2,3-tricarboxylate (R11264, EC 5.3.3.-). Catalysed by 2-methylaconitate isomerase: prpF (GBP346_B2965).
  Alternative to steps 2-3: 2-Methylcitrate => (Z)-But-2-ene-1,2,3-tricarboxylate. 2-Methylcitrate <=> (Z)-But-2-ene-1,2,3-tricarboxylate + H2O (R04424, EC 4.2.1.79). Catalysed by 2-methylcitrate dehydratase: prpD (GBP346_B1757), GBP346_B2397.
4) (Z)-But-2-ene-1,2,3-tricarboxylate <=> (2S,3R)-3-Hydroxybutane-1,2,3-tricarboxylate. (2S,3R)-3-Hydroxybutane-1,2,3-tricarboxylate <=> (Z)-But-2-ene-1,2,3-tricarboxylate + H2O (R04425, EC 4.2.1.99). Catalysed by aconitate hydratase A / 2-methylisocitrate dehydratase: acnA.
5) (2S,3R)-3-Hydroxybutane-1,2,3-tricarboxylate <=> Succinate. (2S,3R)-3-Hydroxybutane-1,2,3-tricarboxylate <=> Pyruvate + Succinate (R00409, EC 4.1.3.30). Catalysed by isocitrate/methylisocitrate lyase: aceA (GBP346_A2594); methylisocitrate lyase: prpB (GBP346_B2962).
6) Succinate <=> Fumarate. Reaction R02164 (sdhA, GBP346_B1749, GBP346_B2537, sdhC, sdhD), as in step 8 of module M00009.
7) Fumarate <=> (S)-Malate. Reaction R01082 (GBP346_B3199, fumC), as in step 9 of module M00009.
8) (S)-Malate <=> Oxaloacetate. Reaction R00342 (GBP346_B1754), as in step 10 of module M00009.

Glyoxylate cycle (module M00012, complete in this genome):
1) Acetyl-CoA + Oxaloacetate <=> Citrate. Reaction R00351 (GBP346_A0868, gltA, GBP346_B2963), as in step 1 of module M00009.
2) Citrate => cis-Aconitate. Reaction R01325 (acnA), as in step 2 of module M00009.
3) cis-Aconitate => Isocitrate. Reaction R01900 (acnA), as in step 2 of module M00009.
4) Isocitrate => Glyoxylate. Isocitrate <=> Succinate + Glyoxylate (R00479, EC 4.1.3.1). Catalysed by isocitrate/methylisocitrate lyase: aceA.
5) Acetyl-CoA + Glyoxylate <=> (S)-Malate. (S)-Malate + CoA <=> Acetyl-CoA + H2O + Glyoxylate (R00472, EC 2.3.3.9). Catalysed by malate synthase: aceB (GBP346_A2599).
6) (S)-Malate <=> Oxaloacetate. Reaction R00342 (GBP346_B1754), as in step 10 of module M00009.

Entner-Doudoroff pathway, glucose-6P => glyceraldehyde-3P + pyruvate (module M00008, complete in this genome):
1) beta-D-Glucose 6-phosphate => D-Glucono-1,5-lactone 6-phosphate. Reaction R02736 (zwf), as in step 1 of module M00004.
2) D-Glucono-1,5-lactone 6-phosphate => 6-Phospho-D-gluconate. Reaction R02035 (pgl, GBP346_A1211), as in step 2 of module M00004.
3) 6-Phospho-D-gluconate => 2-Dehydro-3-deoxy-6-phospho-D-gluconate. 6-Phospho-D-gluconate <=> 2-Dehydro-3-deoxy-6-phospho-D-gluconate + H2O (R02036, EC 4.2.1.12). Catalysed by phosphogluconate dehydratase: edd (GBP346_A3587).
4) 2-Dehydro-3-deoxy-6-phospho-D-gluconate <=> D-Glyceraldehyde 3-phosphate + Pyruvate (R05605, EC 4.1.2.14). Catalysed by 2-dehydro-3-deoxyphosphogluconate aldolase / (4S)-4-hydroxy-2-oxoglutarate aldolase: GBP346_A3586.

Glycine cleavage system (module M00621, complete in this genome):
1) Glycine + Lipoylprotein <=> [Protein]-S8-aminomethyldihydrolipoyllysine + CO2 (R03425, EC 1.4.4.2). Catalysed by glycine cleavage system P protein (glycine dehydrogenase): gcvP (GBP346_A4101).
2) [Protein]-S8-aminomethyldihydrolipoyllysine + Tetrahydrofolate <=> Dihydrolipoylprotein + 5,10-Methylenetetrahydrofolate + Ammonia (R04125, EC 2.1.2.10). Catalysed by glycine cleavage system T protein (aminomethyltransferase): gcvT (GBP346_A4098).
3) Dihydrolipoylprotein => Lipoylprotein. Dihydrolipoylprotein + NAD+ <=> Lipoylprotein + NADH + H+ (R03815, EC 1.8.1.4). Catalysed by dihydrolipoyl dehydrogenase: lpdA_1, lpdA_2, lpdA_3.
4) From the substrate of step 2: Glycine + Tetrahydrofolate => Ammonia + 5,10-Methylenetetrahydrofolate. Glycine + Tetrahydrofolate + NAD+ <=> 5,10-Methylenetetrahydrofolate + Ammonia + CO2 + NADH + H+ (R01221, EC 1.4.1.27). Catalysed by glycine cleavage system P protein (glycine dehydrogenase): gcvP; dihydrolipoyl dehydrogenase: lpdA_1, lpdA_2, lpdA_3; glycine cleavage system T protein (aminomethyltransferase): gcvT; glycine cleavage system H protein: gcvH (GBP346_A4099).

Serine biosynthesis, glycerate-3P => serine (module M00020, complete in this genome):
1) 3-Phospho-D-glycerate => 3-Phosphonooxypyruvate. 3-Phospho-D-glycerate + NAD+ <=> 3-Phosphonooxypyruvate + NADH + H+ (R01513, EC 1.1.1.95). Catalysed by D-3-phosphoglycerate dehydrogenase / 2-oxoglutarate reductase: GBP346_A0055, GBP346_A1360.
2) 3-Phosphonooxypyruvate => O-Phospho-L-serine. O-Phospho-L-serine + 2-Oxoglutarate <=> 3-Phosphonooxypyruvate + L-Glutamate (R04173, EC 2.6.1.52). Catalysed by phosphoserine aminotransferase: GBP346_A2634, serC (GBP346_A3066).
3) O-Phospho-L-serine => L-Serine. O-Phospho-L-serine + H2O <=> L-Serine + Orthophosphate (R00582, EC 3.1.3.3). Catalysed by phosphoserine phosphatase: serB (GBP346_A2265).

Phosphate acetyltransferase-acetate kinase pathway, acetyl-CoA => acetate (module M00579, complete in this genome):
1) Acetyl-CoA <=> Acetyl phosphate. Acetyl-CoA + Orthophosphate <=> CoA + Acetyl phosphate (R00230, EC 2.3.1.8). Catalysed by phosphate acetyltransferase: GBP346_B2092.
2) Acetyl phosphate <=> Acetate. ATP + Acetate <=> ADP + Acetyl phosphate (R00315, EC 2.7.2.1). Catalysed by acetate kinase: ackA (GBP346_B2093).

Reductive pentose phosphate cycle (Calvin cycle) (module M00165, partly present):
1) CO2 + D-Ribulose 1,5-bisphosphate => 3-Phospho-D-glycerate. Reaction R00024. No gene is listed for this step.
2) 3-Phospho-D-glycerate <=> 3-Phospho-D-glyceroyl phosphate. Reaction R01512 (pgk), as in step 7 of module M00001.
3) 3-Phospho-D-glyceroyl phosphate <=> D-Glyceraldehyde 3-phosphate. Reaction R01061 (gap), as in step 6 of module M00001.
4) D-Glyceraldehyde 3-phosphate <=> Glycerone phosphate. Reaction R01015 (tpiA), as in step 5 of module M00001.
5) D-Glyceraldehyde 3-phosphate + Glycerone phosphate <=> D-Fructose 1,6-bisphosphate. Reaction R01068 (fba), as in step 4 of module M00001.
6) D-Fructose 1,6-bisphosphate => D-Fructose 6-phosphate. D-Fructose 1,6-bisphosphate + H2O <=> D-Fructose 6-phosphate + Orthophosphate (R00762, EC 3.1.3.11). Catalysed by fructose-1,6-bisphosphatase I: fbp (GBP346_A3128).
7) D-Fructose 6-phosphate + D-Glyceraldehyde 3-phosphate <=> D-Erythrose 4-phosphate + D-Xylulose 5-phosphate. Reaction R01067 (GBP346_A2637, GBP346_A2638, tkt), as in step 8 of module M00004.
8) D-Erythrose 4-phosphate + Glycerone phosphate => Sedoheptulose 1,7-bisphosphate. Sedoheptulose 1,7-bisphosphate <=> Glycerone phosphate + D-Erythrose 4-phosphate (R01829, EC 4.1.2.13). Catalysed by fructose-bisphosphate aldolase, class II: fba.
9) From the product of step 7: D-Erythrose 4-phosphate + D-Fructose 6-phosphate <=> Sedoheptulose 7-phosphate + D-Glyceraldehyde 3-phosphate. Reaction R08575 (tal), as in step 7 of module M00004.
10) From the product of step 8: Sedoheptulose 1,7-bisphosphate => Sedoheptulose 7-phosphate. Reaction R01845. No gene is listed for this step.
11) Sedoheptulose 7-phosphate + D-Glyceraldehyde 3-phosphate <=> D-Ribose 5-phosphate + D-Xylulose 5-phosphate. Reaction R01641 (GBP346_A2637, GBP346_A2638, tkt), as in step 6 of module M00004.
12) D-Ribose 5-phosphate <=> D-Ribulose 5-phosphate. Reaction R01056 (rpiA, rpiB), as in step 5 of module M00004.
13) From the product of step 11: D-Xylulose 5-phosphate <=> D-Ribulose 5-phosphate. Reaction R01529 (rpe), as in step 4 of module M00004.
14) D-Ribulose 5-phosphate => D-Ribulose 1,5-bisphosphate. Reaction R01523. No gene is listed for this step.

C4-dicarboxylic acid cycle, NADP - malic enzyme type (module M00172, partly present):
1) Phosphoenolpyruvate => Oxaloacetate. Orthophosphate + Oxaloacetate <=> H2O + Phosphoenolpyruvate + CO2 (R00345, EC 4.1.1.31). Catalysed by phosphoenolpyruvate carboxylase: ppc (GBP346_A1067).
2) Oxaloacetate <=> (S)-Malate. Reaction R00343. No gene is listed for this step.
3) (S)-Malate <=> Pyruvate + CO2. (S)-Malate + NADP+ <=> Pyruvate + CO2 + NADPH + H+ (R00216, EC 1.1.1.40). Catalysed by malate dehydrogenase (oxaloacetate-decarboxylating)(NADP+): GBP346_A3620, GBP346_A3975.
4) Pyruvate => Phosphoenolpyruvate. Reaction R00206. No gene is listed for this step.

Further reactions:
  Acetyl-CoA => Malonyl-CoA. ATP + Acetyl-CoA + HCO3- <=> ADP + Orthophosphate + Malonyl-CoA (R00742, EC 6.4.1.2). Catalysed by acetyl-CoA carboxylase, biotin carboxylase subunit: accC_1 (GBP346_A3649), accC_2 (GBP346_B2947); acetyl-CoA carboxylase carboxyl transferase subunit alpha: accA (GBP346_A2664); acetyl-CoA carboxylase carboxyl transferase subunit beta: accD (GBP346_B1721); acetyl-CoA carboxylase biotin carboxyl carrier protein: accB (GBP346_A3648), GBP346_B2948.
  3-Hydroxypropionyl-CoA => Propenoyl-CoA. 3-Hydroxypropionyl-CoA <=> Propenoyl-CoA + H2O (R03045, EC 4.2.1.17). Catalysed by 3-hydroxyacyl-CoA dehydrogenase / enoyl-CoA hydratase / 3-hydroxybutyryl-CoA epimerase: GBP346_A4262.
  Crotonoyl-CoA <=> (S)-3-Hydroxybutanoyl-CoA. (S)-3-Hydroxybutanoyl-CoA <=> Crotonoyl-CoA + H2O (R03026, EC 4.2.1.17). Catalysed by 3-hydroxyacyl-CoA dehydrogenase / enoyl-CoA hydratase / 3-hydroxybutyryl-CoA epimerase: GBP346_A4262.
  (S)-3-Hydroxybutanoyl-CoA <=> Acetoacetyl-CoA. (S)-3-Hydroxybutanoyl-CoA + NAD+ <=> Acetoacetyl-CoA + NADH + H+ (R01975, EC 1.1.1.35). Catalysed by 3-hydroxyacyl-CoA dehydrogenase / enoyl-CoA hydratase / 3-hydroxybutyryl-CoA epimerase: GBP346_A4262; 3-hydroxyacyl-CoA dehydrogenase: GBP346_A0379, GBP346_A0608, GBP346_A2403.
  Acetoacetyl-CoA <=> Acetyl-CoA. 2 Acetyl-CoA <=> CoA + Acetoacetyl-CoA (R00238, EC 2.3.1.16, 2.3.1.9). Catalysed by acetyl-CoA C-acetyltransferase: GBP346_A0323, GBP346_A2268, GBP346_A2273, GBP346_A2401, GBP346_A4261.
  Pyruvate => Phosphoenolpyruvate. ATP + Pyruvate + H2O <=> AMP + Phosphoenolpyruvate + Orthophosphate (R00199, EC 2.7.9.2). Catalysed by pyruvate, water dikinase: ppsA (GBP346_A2540).
  Acetoacetyl-CoA <=> (R)-3-Hydroxybutanoyl-CoA. (R)-3-Hydroxybutanoyl-CoA + NADP+ <=> Acetoacetyl-CoA + NADPH + H+ (R01977, EC 1.1.1.36). Catalysed by acetoacetyl-CoA reductase: phbB (GBP346_A2272), GBP346_B2040.
  Hydrogen peroxide => Oxygen. 2 Hydrogen peroxide <=> Oxygen + 2 H2O (R00009, EC 1.11.1.6). Catalysed by catalase: GBP346_A4274, GBP346_B0706, GBP346_B2473.
  Glycine => L-Serine. 5,10-Methylenetetrahydrofolate + Glycine + H2O <=> Tetrahydrofolate + L-Serine (R00945, EC 2.1.2.1). Catalysed by glycine hydroxymethyltransferase: glyA_1 (GBP346_A3374), glyA_2 (GBP346_B0015).
  Acetate => Acetyl-CoA. ATP + Acetate + CoA <=> AMP + Diphosphate + Acetyl-CoA (R00235, EC 6.2.1.1). Catalysed by acetyl-CoA synthetase: GBP346_A1545, GBP346_B0108, acsA (GBP346_B3202).
  10-Formyltetrahydrofolate => 5,10-Methenyltetrahydrofolate. 5,10-Methenyltetrahydrofolate + H2O <=> 10-Formyltetrahydrofolate + H+ (R01655, EC 3.5.4.9). Catalysed by methylenetetrahydrofolate dehydrogenase (NADP+) / methenyltetrahydrofolate cyclohydrolase: GBP346_A2796.
  5,10-Methenyltetrahydrofolate => 5,10-Methylenetetrahydrofolate. 5,10-Methylenetetrahydrofolate + NADP+ <=> 5,10-Methenyltetrahydrofolate + NADPH (R01220, EC 1.5.1.5). Catalysed by methylenetetrahydrofolate dehydrogenase (NADP+) / methenyltetrahydrofolate cyclohydrolase: GBP346_A2796.
  5,10-Methylenetetrahydrofolate => 5-Methyltetrahydrofolate. 5-Methyltetrahydrofolate + NAD+ <=> 5,10-Methylenetetrahydrofolate + NADH + H+ (R07168, EC 1.5.1.54). Catalysed by methylenetetrahydrofolate reductase (NADH): metF (GBP346_A4022).
  3-Oxopropanoate => Acetyl-CoA. 3-Oxopropanoate + CoA + NAD+ <=> Acetyl-CoA + CO2 + NADH + H+ (R00705, EC 1.2.1.18, 1.2.1.27). Catalysed by malonate-semialdehyde dehydrogenase (acetylating) / methylmalonate-semialdehyde dehydrogenase: mmsA_1 (GBP346_A4173), mmsA_2 (GBP346_B0109), mmsA_3 (GBP346_B0286).
  3-Oxopropanoate => Acetyl-CoA. 3-Oxopropanoate + CoA + NADP+ <=> Acetyl-CoA + CO2 + NADPH + H+ (R00706, EC 1.2.1.18). Catalysed by malonate-semialdehyde dehydrogenase (acetylating) / methylmalonate-semialdehyde dehydrogenase: mmsA_1, mmsA_2, mmsA_3.
  2-Dehydro-3-deoxy-D-gluconate => 2-Dehydro-3-deoxy-6-phospho-D-gluconate. ATP + 2-Dehydro-3-deoxy-D-gluconate <=> ADP + 2-Dehydro-3-deoxy-6-phospho-D-gluconate (R01541, EC 2.7.1.45). Catalysed by 2-dehydro-3-deoxygluconokinase: GBP346_A2226, GBP346_A2269.
  L-Serine => O-Acetyl-L-serine. L-Serine + Acetyl-CoA <=> O-Acetyl-L-serine + CoA (R00586, EC 2.3.1.30). Catalysed by serine O-acetyltransferase: GBP346_A2672, GBP346_B1149, GBP346_B2721.
  D-Ribose 5-phosphate <=> 5-Phospho-alpha-D-ribose 1-diphosphate. ATP + D-Ribose 5-phosphate <=> AMP + 5-Phospho-alpha-D-ribose 1-diphosphate (R01049, EC 2.7.6.1). Catalysed by ribose-phosphate pyrophosphokinase: GBP346_A0496.
  2-Oxoglutarate <=> L-Glutamate. L-Glutamate + NADP+ + H2O <=> 2-Oxoglutarate + Ammonia + NADPH + H+ (R00248, EC 1.4.1.3). Catalysed by glutamate dehydrogenase (NAD(P)+): GBP346_A3577.
  Pyruvate => Acetyl-CoA. Pyruvate + CoA + NAD+ <=> Acetyl-CoA + CO2 + NADH + H+ (R00209, EC 1.2.1.104). Catalysed by pyruvate dehydrogenase E1 component: aceE_1 (GBP346_A2792), aceE_2 (GBP346_B1741); dihydrolipoyl dehydrogenase: lpdA_1, lpdA_2, lpdA_3; pyruvate dehydrogenase E2 component (dihydrolipoyllysine-residue acetyltransferase): aceF (GBP346_A2791).
  Succinate semialdehyde <=> 4-Hydroxybutanoic acid. 4-Hydroxybutanoic acid + NAD+ <=> Succinate semialdehyde + NADH + H+ (R01644, EC 1.1.1.61). Catalysed by 4-hydroxybutyrate dehydrogenase: GBP346_A1691.
  Crotonoyl-CoA => Butanoyl-CoA. Butanoyl-CoA + NAD+ <=> Crotonoyl-CoA + NADH + H+ (R01171, EC 1.3.1.44). Catalysed by enoyl-[acyl-carrier protein] reductase / trans-2-enoyl-CoA reductase (NAD+): GBP346_A1672.
  2-Oxoglutarate => Succinyl-CoA. 2-Oxoglutarate + CoA + NAD+ <=> Succinyl-CoA + CO2 + NADH + H+ (R08549, EC 1.2.1.105). Catalysed by 2-oxoglutarate dehydrogenase E1 component: sucA; dihydrolipoyl dehydrogenase: lpdA_1, lpdA_2, lpdA_3; 2-oxoglutarate dehydrogenase E2 component (dihydrolipoamide succinyltransferase): sucB.
  alpha-D-Glucose 6-phosphate <=> beta-D-Fructose 6-phosphate (R02740, EC 5.3.1.9). Catalysed by glucose-6-phosphate isomerase: pgi.
  L-Serine => Ammonia + Pyruvate. L-Serine <=> Pyruvate + Ammonia (R00220, EC 4.3.1.17, 4.3.1.19). Catalysed by L-serine dehydratase: GBP346_A4103, GBP346_B1272; threonine dehydratase: ilvA_1 (GBP346_A0590), GBP346_A2474, ilvA_2 (GBP346_B1056).
  Ammonia => Carbamoyl phosphate. ATP + Ammonia + HCO3- <=> ADP + Carbamoyl phosphate + H2O (R00150, EC 2.7.2.2). Catalysed by carbamate kinase: arcC (GBP346_A2010).
  Formate => CO2. Formate + NAD+ <=> H+ + CO2 + NADH (R00519, EC 1.17.1.9). Catalysed by formate dehydrogenase major subunit: GBP346_A3101, GBP346_B1678, GBP346_B1679; formate dehydrogenase iron-sulfur subunit: GBP346_A3100, fdxH (GBP346_B1677); formate dehydrogenase subunit delta: GBP346_A3102; formate dehydrogenase subunit gamma: GBP346_A3099, GBP346_B1676.
  D-Gluconic acid => 6-Phospho-D-gluconate. ATP + D-Gluconic acid <=> ADP + 6-Phospho-D-gluconate (R01737, EC 2.7.1.12). Catalysed by gluconokinase: aroK_1 (GBP346_A3583).
  Formaldehyde => Formate. S-Formylglutathione + H2O <=> Formate + Glutathione (R00527, EC 3.1.2.12). Catalysed by S-formylglutathione hydrolase: fghA (GBP346_A0791).
  Formaldehyde => Formate. Formaldehyde + NAD+ + H2O <=> Formate + NADH + H+ (R00604, EC 1.2.1.46). Catalysed by glutathione-independent formaldehyde dehydrogenase: fdhA (GBP346_B0012).
  Formaldehyde => Formate. S-(Hydroxymethyl)glutathione + NAD+ <=> S-Formylglutathione + NADH + H+ (R06983, EC 1.1.1.284). Catalysed by S-(hydroxymethyl)glutathione dehydrogenase / alcohol dehydrogenase: GBP346_A0790.
  D-Glucono-1,5-lactone => D-Gluconic acid. D-Glucono-1,5-lactone + H2O <=> D-Gluconic acid (R01519, EC 3.1.1.17). Catalysed by gluconolactonase: GBP346_B2717.

Modules complete in this genome:
  Serine biosynthesis, glycerate-3P => serine (M00020)
  Citrate cycle, first carbon oxidation, oxaloacetate => 2-oxoglutarate (M00010)
  Citrate cycle, second carbon oxidation, 2-oxoglutarate => oxaloacetate (M00011)
  Glyoxylate cycle (M00012)
  Glycolysis, core module involving three-carbon compounds (M00002)
  Pentose phosphate pathway (Pentose phosphate cycle) (M00004)
  PRPP biosynthesis, ribose-5P => PRPP (M00005)
  Pentose phosphate pathway, oxidative phase, glucose-6P => ribulose-5P (M00006)
  Glycolysis (Embden-Meyerhof pathway), glucose => pyruvate (M00001)
  Pentose phosphate pathway, non-oxidative phase, fructose-6P => ribose-5P (M00007)
  Entner-Doudoroff pathway, glucose-6P => glyceraldehyde-3P + pyruvate (M00008)
  Citrate cycle (TCA cycle, Krebs cycle) (M00009)
  Glycine cleavage system (M00621)
  Phosphate acetyltransferase-acetate kinase pathway, acetyl-CoA => acetate (M00579)
  CAM (Crassulacean acid metabolism), dark (M00168)
  Pyruvate oxidation, pyruvate => acetyl-CoA (M00307)
  Methylcitrate cycle (M00982)
